Gonzalez2010_N_pharaonis_metabolism (ankueken/network_reduction_by_balanced_complexes): Porphyrin and chlorophyll metabolism
Organism: an organism or community that the file does not name
64 reactions.
The model file names no subsystems; reactions are grouped by the subsystem or pathway that their identifiers have in BiGG, VMH, KEGG or MetaCyc, so a group may be only a fragment of its pathway.

reaction | equation | compartment | EC | gene rule | PMID
Nicotinate-nucleotide:dimethylbenzimidazole | Dimethylbenzimidazole + Nicotinate D-ribonucleotide => Nicotinate + N1-(5-Phospho-alpha-D-ribosyl)-5,6-dimethylbenzimidazole + H+ | intracellular | - | - | -
3.1.3.73 | H2O + N1-(5-Phospho-alpha-D-ribosyl)-5,6-dimethylbenzimidazole => Orthophosphate + alpha-Ribazole | intracellular | - | - | -
2.7.8.26 | Adenosine-GDP-cobinamide + alpha-Ribazole => Cobamide coenzyme + GMP + H+ | intracellular | - | - | -
6.6.1.1 | H2O + ATP + Magnesium + Protoporphyrin => ADP + Orthophosphate + Magnesium protoporphyrin + 3 H+ | intracellular | - | - | -
6.6.1.1 | ADP + Orthophosphate + Magnesium protoporphyrin + 3 H+ => H2O + ATP + Magnesium + Protoporphyrin | intracellular | - | - | -
1.3.3.4 | 6 H2O + 2 Protoporphyrin => 3 Oxygen + 2 Protoporphyrinogen IX | intracellular | - | - | -
1.3.3.4 | 3 Oxygen + 2 Protoporphyrinogen IX => 6 H2O + 2 Protoporphyrin | intracellular | - | - | -
1.3.99.22 | 2 CO2 + 2 5'-Deoxyadenosine + Protoporphyrinogen IX + 2 L-Methionine => Coproporphyrinogen III + 2 S-Adenosyl-L-methionine | intracellular | - | - | -
2.1.1.133 | S-Adenosyl-L-methionine + Cobalt-precorrin 4 => Cobalt-precorrin 5 + S-Adenosyl-L-homocysteine | intracellular | - | - | -
2.1.1.133 | Cobalt-precorrin 5 + S-Adenosyl-L-homocysteine => S-Adenosyl-L-methionine + Cobalt-precorrin 4 | intracellular | - | - | -
2.1.1.131 | S-Adenosyl-L-methionine + Cobalt-precorrin 3 => Cobalt-precorrin 4 + S-Adenosyl-L-homocysteine | intracellular | - | - | -
2.1.1.131 | Cobalt-precorrin 4 + S-Adenosyl-L-homocysteine => S-Adenosyl-L-methionine + Cobalt-precorrin 3 | intracellular | - | - | -
2.1.1.130 | S-Adenosyl-L-methionine + Cobalt-precorrin 2 + H+ => Cobalt-precorrin 3 + S-Adenosyl-L-homocysteine | intracellular | - | - | -
2.1.1.130 | Cobalt-precorrin 3 + S-Adenosyl-L-homocysteine => S-Adenosyl-L-methionine + Cobalt-precorrin 2 + H+ | intracellular | - | - | -
1.3.99.22 | Coproporphyrinogen III + 2 S-Adenosyl-L-methionine => 2 CO2 + 2 5'-Deoxyadenosine + Protoporphyrinogen IX + 2 L-Methionine | intracellular | - | - | -
1.3.3.3 | 2 CO2 + 2 H2O + Protoporphyrinogen IX => Coproporphyrinogen III + Oxygen + 2 H+ | intracellular | - | - | -
1.3.3.3 | Coproporphyrinogen III + Oxygen + 2 H+ => 2 CO2 + 2 H2O + Protoporphyrinogen IX | intracellular | - | - | -
4.1.1.37 | Coproporphyrinogen III + 4 CO2 => Uroporphyrinogen III + 4 H+ | intracellular | - | - | -
2.1.1.107 | 2 S-Adenosyl-L-methionine + Uroporphyrinogen III => Precorrin 2 + 2 S-Adenosyl-L-homocysteine + 2 H+ | intracellular | - | - | -
2.1.1.107 | Precorrin 2 + 2 S-Adenosyl-L-homocysteine + 2 H+ => 2 S-Adenosyl-L-methionine + Uroporphyrinogen III | intracellular | - | - | -
4.1.1.37 | Uroporphyrinogen III + 4 H+ => Coproporphyrinogen III + 4 CO2 | intracellular | - | - | -
4.2.1.75 | H2O + Uroporphyrinogen III => Hydroxymethylbilane | intracellular | - | - | -
4.2.1.75 | Hydroxymethylbilane => H2O + Uroporphyrinogen III | intracellular | - | - | -
2.5.1.61 | 4 NH3 + Hydroxymethylbilane => 4 Porphobilinogen + H2O | intracellular | - | - | -
2.5.1.61 | 4 Porphobilinogen + H2O => 4 NH3 + Hydroxymethylbilane | intracellular | - | - | -
4.2.1.24 | Porphobilinogen + 2 H2O => 2 5-Aminolevulinate | intracellular | - | - | -
5.4.3.8 | 5-Aminolevulinate => (S)-4-Amino-5-oxopentanoate | intracellular | - | - | -
5.4.3.8 | (S)-4-Amino-5-oxopentanoate => 5-Aminolevulinate | intracellular | - | - | -
4.2.1.24 | 2 5-Aminolevulinate => Porphobilinogen + 2 H2O | intracellular | - | - | -
1.2.1.70 | NADP+ + tRNA(Glu) + (S)-4-Amino-5-oxopentanoate => NADPH + L-Glutamyl-tRNA(Glu) | intracellular | - | - | -
1.2.1.70 | NADPH + L-Glutamyl-tRNA(Glu) => NADP+ + tRNA(Glu) + (S)-4-Amino-5-oxopentanoate | intracellular | - | - | -
L-Glutamate:tRNA(Glu) ligase (AMP-forming) | ATP + L-Glutamate + tRNA(Glu) => Pyrophosphate + L-Glutamyl-tRNA(Glu) + AMP + H+ | intracellular | - | - | -
1.3.1.76 | NAD+ + Precorrin 2 => NADH + Sirohydrochlorin + H+ | intracellular | - | - | -
4.99.1.3 | Sirohydrochlorin + Cobalt => Cobalt-precorrin 2 + 2 H+ | intracellular | - | - | -
4.99.1.3 | Cobalt-precorrin 2 + 2 H+ => Sirohydrochlorin + Cobalt | intracellular | - | - | -
4.99.1.4 | Sirohydrochlorin + Iron => Siroheme + 2 H+ | intracellular | - | - | -
4.99.1.4 | Siroheme + 2 H+ => Sirohydrochlorin + Iron | intracellular | - | - | -
1.3.1.76 | NADH + Sirohydrochlorin + H+ => NAD+ + Precorrin 2 | intracellular | - | - | -
6.3.1.- | 2 H2O + 2 ATP + Cobyrinate + 2 L-Glutamine => Cob(II)yrinate a,c diamide + 2 ADP + 2 Orthophosphate + 2 L-Glutamate + 2 H+ | intracellular | - | - | -
6.3.1.- | Cob(II)yrinate a,c diamide + 2 ADP + 2 Orthophosphate + 2 L-Glutamate + 2 H+ => 2 H2O + 2 ATP + Cobyrinate + 2 L-Glutamine | intracellular | - | - | -
6.3.5.10 | 4 H2O + 4 ATP + Adenosyl cobyrinate a,c diamide + 4 L-Glutamine => Adenosyl cobyrinate hexaamide + 4 ADP + 4 Orthophosphate + 4 L-Glutamate + 4 H+ | intracellular | - | - | -
6.3.5.10 | Adenosyl cobyrinate hexaamide + 4 ADP + 4 Orthophosphate + 4 L-Glutamate + 4 H+ => 4 H2O + 4 ATP + Adenosyl cobyrinate a,c diamide + 4 L-Glutamine | intracellular | - | - | -
2.5.1.17 | Pyrophosphate + Adenosyl cobyrinate a,c diamide + Orthophosphate + H+ => Cob(I)yrinate a,c diamide + H2O + ATP | intracellular | - | - | -
2.5.1.17 | Cob(I)yrinate a,c diamide + H2O + ATP => Pyrophosphate + Adenosyl cobyrinate a,c diamide + Orthophosphate + H+ | intracellular | - | - | -
1.16.8.1 | Cob(I)yrinate a,c diamide + NAD+ + H+ => Cob(II)yrinate a,c diamide + NADH | intracellular | - | - | -
1.16.8.1 | Cob(II)yrinate a,c diamide + NADH => Cob(I)yrinate a,c diamide + NAD+ + H+ | intracellular | - | - | -
6.3.1.10 | Adenosyl cobyrinate hexaamide + ATP + D-1-Aminopropan-2-ol O-phosphate => Adenosyl cobinamide phosphate + ADP + Orthophosphate + H+ | intracellular | - | - | -
2.7.7.62 | Adenosyl cobinamide phosphate + GTP => Pyrophosphate + Adenosine-GDP-cobinamide | intracellular | - | - | -
2.7.7.62 | Pyrophosphate + Adenosine-GDP-cobinamide => Adenosyl cobinamide phosphate + GTP | intracellular | - | - | -
2.7.1.156 | Adenosyl cobinamide phosphate + GDP + H+ => Adenosyl cobinamide + GTP | intracellular | - | - | -
2.7.1.156 | Adenosyl cobinamide + GTP => Adenosyl cobinamide phosphate + GDP + H+ | intracellular | - | - | -
6.3.1.10 | Adenosyl cobinamide phosphate + ADP + Orthophosphate + H+ => Adenosyl cobyrinate hexaamide + ATP + D-1-Aminopropan-2-ol O-phosphate | intracellular | - | - | -
4.1.1.81 | CO2 + D-1-Aminopropan-2-ol O-phosphate => L-Threonine O-3-phosphate + 2 H+ | intracellular | - | - | -
4.1.1.81 | L-Threonine O-3-phosphate + 2 H+ => CO2 + D-1-Aminopropan-2-ol O-phosphate | intracellular | - | - | -
- | L-Threonine O-3-phosphate => L-Threonine | intracellular | - | - | -
- | L-Threonine => L-Threonine O-3-phosphate | intracellular | - | - | -
6.3.1.10 | Adenosyl cobyrinate hexaamide + 1-Aminopropan-2-ol => Adenosyl cobinamide + H2O | intracellular | - | - | -
2.7.1.156 | Adenosyl cobinamide + ATP => Adenosyl cobinamide phosphate + ADP + H+ | intracellular | - | - | -
2.7.1.156 | Adenosyl cobinamide phosphate + ADP + H+ => Adenosyl cobinamide + ATP | intracellular | - | - | -
6.3.1.10 | Adenosyl cobinamide + H2O => Adenosyl cobyrinate hexaamide + 1-Aminopropan-2-ol | intracellular | - | - | -
5.4.1.2 | Cobyrinate => Cobalt-precorrin 8 | intracellular | - | - | -
5.4.1.2 | Cobalt-precorrin 8 => Cobyrinate | intracellular | - | - | -
1.3.1.54 | NADPH + Cobalt-precorrin 6 + H+ => NADP+ + Cobalt-dihydro-precorrin 6 | intracellular | - | - | -
1.3.1.54 | NADP+ + Cobalt-dihydro-precorrin 6 => NADPH + Cobalt-precorrin 6 + H+ | intracellular | - | - | -